One subsystem of SRR9206332.asm1 (Gibbons-Lab/2021_microbiome_course_data), a genome-scale metabolic model of an organism or community that the file does not name: 21 reactions and 15 genes.
The model file names no subsystems; reactions are grouped by the subsystem or pathway that their identifiers have in BiGG, VMH, KEGG or MetaCyc, so a group may be only a fragment of its pathway.

- Allantoate + H2O <=> (-)-Ureidoglycolate + Urea in the cytosol. Allantoate amidinohydrolase  reversible (EC 3.5.3.4), no gene assigned.
- N-Formyl-L-glutamate + H2O => Formate + L-Glutamate + H+ in the cytosol. N-Formyl-L-glutamate amidohydrolase (EC 3.5.1.68), no gene assigned.
- L-Glutamate + 3-(Imidazol-4-yl)-2-oxopropyl phosphate => 2-Oxoglutarate + L-Histidinol phosphate in the cytosol. Histidinol-phosphate transaminase (EC 2.6.1.9), encoded by k141_41_30.
- H2O + L-Histidinol phosphate => L-Histidinol + Phosphate in the cytosol. Histidinol-phosphatase (EC 3.1.3.15), encoded by k141_41_31 or k141_61_234.
- H2O + L-Histidinol + 2 NAD+ => 3 H+ + L-Histidine + 2 NADH in the cytosol. Histidinol dehydrogenase, cytosol (EC 1.1.1.23), encoded by k141_41_29.
- L-Histidine => Ammonium + Urocanate in the cytosol. Histidase r (EC 4.3.1.3), encoded by k141_34_15.
- H2O + Urocanate => 4-Imidazolone-5-propanoate in the cytosol. Urocanase (EC 4.2.1.49), encoded by k141_34_14.
- 4-Imidazolone-5-propanoate + H2O => N-Formimino-L-glutamate in the cytosol. 4 Imidazolone 5 propanoate propionase, encoded by k141_34_16.
- H2O + N-Formimino-L-glutamate => Formamide + L-Glutamate in the cytosol. N Formimino L glutamate formiminohydrolase, no gene assigned.
- 4-Imidazolone-5-propanoate + H2O => N-Formimidoyl-L-glutamate in the cytosol. Imidazolonepropionase (EC 3.5.2.7), encoded by k141_34_16.
- N-Formimidoyl-L-glutamate + 5,6,7,8-Tetrahydrofolate => 5-Formiminotetrahydrofolate + L-Glutamate in the cytosol. Formimidoyltransferase cyclodeaminase (EC 2.1.2.5, 4.3.1.4), encoded by k141_34_13.
- H2O + L-Histidinol + 2 NAD+ => 3 H+ + L-Histidine + 2 NADH in the cytosol. Histidinol dehydrogenase (EC 1.1.1.23), encoded by k141_41_29.
- L-Histidinol + NAD+ <=> H+ + L-histidinal + NADH in the cytosol. Histidinol dehydrogenase step (Histidinal forming), encoded by k141_41_29.
- H2O + L-histidinal + NAD+ => 2 H+ + L-Histidine + NADH in the cytosol. Histidinol dehydrogenase (histidine forming), encoded by k141_41_29.
- ATP + Alpha-D-Ribose 5-phosphate <=> AMP + H+ + 5-Phospho-alpha-D-ribose 1-diphosphate in the cytosol. Phosphoribosylpyrophosphate synthetase (EC 2.7.6.1), encoded by k141_41_235.
- ATP + 5-Phospho-alpha-D-ribose 1-diphosphate => Diphosphate + 1-(5-Phosphoribosyl)-ATP in the cytosol. ATP phosphoribosyltransferase (EC 2.4.2.17), encoded by k141_41_28.
- H2O + 1-(5-Phosphoribosyl)-ATP => H+ + Diphosphate + 1-(5-Phosphoribosyl)-AMP in the cytosol. Phosphoribosyl-ATP pyrophosphatase (EC 3.6.1.31), encoded by k141_41_29 or k141_41_35 or k141_61_190.
- H2O + 1-(5-Phosphoribosyl)-AMP => 1-(5-Phosphoribosyl)-5-[(5-phosphoribosylamino)methylideneamino]imidazole-4-carboxamide in the cytosol. Phosphoribosyl-AMP cyclohydrolase (EC 3.5.4.19), encoded by k141_41_29 or k141_41_35.
- 1-(5-Phosphoribosyl)-5-[(5-phosphoribosylamino)methylideneamino]imidazole-4-carboxamide <=> 5-[(5-phospho-1-deoxyribulos-1-ylamino)methylideneamino]-1-(5-phosphoribosyl)imidazole-4-carboxamide in the cytosol. 1-(5-phosphoribosyl)-5-[(5-phosphoribosylamino)methylideneamino)imidazole-4-carboxamide isomerase (EC 5.3.1.16), encoded by k141_41_33 or k141_41_34.
- L-Glutamine + 5-[(5-phospho-1-deoxyribulos-1-ylamino)methylideneamino]-1-(5-phosphoribosyl)imidazole-4-carboxamide => 5-Amino-1-(5-Phospho-D-ribosyl)imidazole-4-carboxamide + D-erythro-1-(Imidazol-4-yl)glycerol 3-phosphate + L-Glutamate + H+ in the cytosol. Imidazole-glycerol-3-phosphate synthase (EC 2.4.2.-, 4.1.3.-), encoded by k141_41_32 or k141_41_34 or (k141_41_32 and k141_41_34).
- D-erythro-1-(Imidazol-4-yl)glycerol 3-phosphate => H2O + 3-(Imidazol-4-yl)-2-oxopropyl phosphate in the cytosol. Imidazoleglycerol-phosphate dehydratase (EC 4.2.1.19), encoded by k141_41_31.

Subsystem: Histidine metabolism